Taurine and hypotaurine metabolism in Moranella endobia (strain PCIT)
Subsystem of Path2Models BMID000000141540, a genome-scale metabolic model of Moranella endobia (strain PCIT). It holds 2 reactions and 4 genes.
The model assigns no subsystems; reactions are grouped by the KEGG pathway of their KEGG reaction, so a group may be only a fragment of its pathway. Arrows are two-way because the pipeline did not curate directions.

- CoA + acetyl phosphate(2-) <=> acetyl-CoA(4-) + phosphate in the intracellular. acetyl-CoA:phosphate acetyltransferase (EC 2.3.1.8), encoded by MEPCIT_363 or MetaCyc_GHNJ_376_MONOMER.
- acetyl phosphate(2-) + ADP <=> acetate + ATP in the intracellular. ATP:acetate phosphotransferase (EC 2.7.2.1, 2.7.2.15), encoded by MEPCIT_364 or MetaCyc_GHNJ_377_MONOMER.